699037.5 (emmamglass/PATHGENN): Glycerophospholipid metabolism
Organism: Clostridioides difficile M68
14 reactions and 21 genes.
The model file names no subsystems; reactions are grouped by the subsystem or pathway that their identifiers have in BiGG, VMH, KEGG or MetaCyc, so a group may be only a fragment of its pathway.
The model names genes by KEGG entries, such as lbl:LBL_1850. These are probably homologs, not this organism's own genes.

- ps_BS + H+ <-> Phosphatidylethanolamine + CO2 in the cytosol. Phsophatidyl-L-serine carboxy-lyase (EC 4.1.1.65), encoded by lbl:LBL_1850 or lbj:LBJ_1632.
- H2O + Phosphatidylethanolamine <-> H+ + Aminoethanol + 1,2-diacyl-sn-glycerol 3-phosphate in the cytosol. Phosphatidylethanolamine phosphatidohydrolase (EC 3.1.4.4), encoded by dex:HWD60_04795.
- Aminoethanol -> NH3 + Acetaldehyde in the cytosol. Ethanolamine Ammonia-Lyase (Acetaldehyde-Forming) (EC 4.3.1.7), encoded by cdf:CD630_19140 or cdf:CD630_19130 or cdc:CD196_1787.
- CTP + 1,2-diacyl-sn-glycerol 3-phosphate <-> CDP-diacylglycerol + PPi in the cytosol. CTP:phosphatidate cytidyltransferase (EC 2.7.7.41), encoded by cdf:CD630_21350.
- Glycerol-3-phosphate + CDP-diacylglycerol <-> Phosphatidylglycerophosphate + CMP + H+ in the cytosol. CDPdiacylglycerol:sn-glycerol-3-phosphate 3-phosphatidyltransferase (EC 2.7.8.5), encoded by hru:Halru_2656 or cdf:CD630_13270.
- H2O + Phosphatidylglycerophosphate <-> Phosphate + Phosphatidylglycerol in the cytosol. Phosphatidylglycerophosphate phosphohydrolase (EC 3.1.3.27), encoded by pib:BBD41_25135.
- 2 Phosphatidylglycerol <-> Glycerol + Cardiolipin in the cytosol. cardiolipin synthase (EC 2.7.8.-), encoded by cdc:CD196_0205 or caba:SBC2_45820 or xph:XppCFBP6546_13635 or anr:Ana3638_18280 or cdf:CD630_34040.
- CDP-diacylglycerol + Phosphatidylglycerol <-> Cardiolipin + CMP + H+ in the cytosol. Cdp-Diacylglycerol:Phosphatidylglycerol 3-Phosphatidyltransferase (EC 2.7.8.-), encoded by cdc:CD196_0441.
- Lecithin + H2O <-> H+ + Choline + 1,2-diacyl-sn-glycerol 3-phosphate in the cytosol. Phosphatidylcholine phosphatidohydrolase (EC 3.1.4.4), encoded by dex:HWD60_04795.
- Glycerophosphoethanolamine + H2O -> H+ + Glycerol-3-phosphate + Aminoethanol in the cytosol. Glycerophosphodiester phosphodiesterase (Glycerophosphoethanolamine) (EC 3.1.4.2, 3.1.4.46), encoded by mana:MAMMFC1_04217 or cdf:CD630_14020 or bcf:bcf_13095 or cdf:CD630_16660.
- NAD + Glycerol-3-phosphate <-> NADH + H+ + Glycerone-phosphate in the cytosol. 1.1.1.8-RXN (EC 1.1.1.94), encoded by pdc:CDIF630_02884.
- NADP + Glycerol-3-phosphate <-> NADPH + H+ + Glycerone-phosphate in the cytosol. Glycerol-3-Phosphate Dehydrogenase (Nad(P)+)-(Nadp) (EC 1.1.1.94), encoded by pdc:CDIF630_02884.
- CTP + Glycerol-3-phosphate <-> CDPglycerol + PPi in the cytosol. CTP:sn-glycerol-3-phosphate cytidylyltransferase (EC 2.7.7.39), no gene assigned.
- Glycerophosphocholine + H2O -> Choline + H+ + Glycerol-3-phosphate in the cytosol. Sn-Glycero-3-Phosphocholine Glycerophosphohydrolase (EC 3.1.4.2, 3.1.4.46), encoded by mana:MAMMFC1_04217 or cdf:CD630_14020 or bcf:bcf_13095 or cdf:CD630_16660.